Organism: Escherichia coli (strain SMS-3-5 / SECEC)
Category: Metabolite Pathway / Metabolic
Propagated by homology from SMP0631118

Summary:
Phospholipids are membrane components in E. coli. The major phospholipids of E. coli are phosphatidylethanolamine, phosphatidylglycerol, and cardiolipin. All phospholipids contain sn-glycerol-3-phosphate esterified with fatty acids at the sn-1 and sn-2 positions. The reaction starts from a glycerone phosphate (dihydroxyacetone phosphate) produced in glycolysis. The glycerone phosphate is transformed into an sn-glycerol 3-phosphate (glycerol 3 phosphate) by NADPH-driven glycerol-3-phosphate dehydrogenase. sn-Glycerol 3-phosphate is transformed to a 1-acyl-sn-glycerol 3-phosphate (lysophosphatidic acid). This can be achieved by an sn-glycerol-3-phosphate acyltransferase that interacts either with a long-chain acyl-CoA or with an acyl-[acp]. The 1-acyl-sn-glycerol 3-phosphate is transformed into a 1,2-diacyl-sn-glycerol 3-phosphate (phosphatidic acid) through a 1-acylglycerol-3-phosphate O-acyltransferase. This compound is then converted into a CPD-diacylglycerol through a CTP phosphatidate cytididyltransferase. CPD-diacylglycerol can be transformed either into an L-1-phosphatidylserine or an L-1-phosphatidylglycerol-phosphate through a phosphatidylserine synthase or a phosphatidylglycerophosphate synthase, respectively. The L-1-phosphatidylserine transforms into L-1-phosphatidylethanolamine through a phosphatidylserine decarboxylase. On the other hand, L-1-phosphatidylglycerol-phosphate gets transformed into an L-1-phosphatidyl-glycerol through a phosphatidylglycerophosphatase. These 2 products combine to produce a cardiolipin and an ethanolamine. The L-1 phosphatidyl-glycerol can also interact with cardiolipin synthase resulting in a glycerol and a cardiolipin.

References:
PMID 18708504

Pathway: Cardiolipin Biosynthesis CL(19:0cycw8/14:0(3-OH)/19:0cycw8/14:0(3-OH)) (SMP0668714)